Model Exported from COBRA Toolbox (hongzhonglu/yeast_GEM_multi_omics_analysis): Transport [c, er]
Organism: Saccharomyces cerevisiae S288C
27 reactions and 3 genes.

1. 1D-myo-inositol 1-phosphate transport (r_1562)
   1D-myo-inositol 1-phosphate (s_0127) <=> 1D-myo-inositol 1-phosphate (s_0126)  (cytoplasm)

2. ADP transport (r_1645)
   ADP (s_0394) <=> ADP (s_0395)  (cytoplasm)

3. ATP transport (r_1661)
   ATP (s_0434) <=> ATP (s_0435)  (cytoplasm)

4. CO2 transport (r_1691)
   CO2 (s_0456) <=> CO2 (s_0457)  (cytoplasm)

5. coenzyme A transport (r_1698)
   CoA (s_0529) <=> CoA (s_0530)  (cytoplasm)

6. dolichol phosphate transport (r_1748)
   dolichyl phosphate (s_0645) <=> dolichyl phosphate (s_0646)  (cytoplasm)

7. ergosta-5,6,22,24,(28)-tetraen-3beta-ol transport (r_1754)
   ergosta-5,7,22,24(28)-tetraen-3beta-ol (s_0662) <=> ergosta-5,7,22,24(28)-tetraen-3beta-ol (s_0663)  (cytoplasm)

8. ergosterol transport (r_1758)
   ergosterol (s_0667) <=> ergosterol (s_0666)  (cytoplasm)

9. H+ diffusion (r_1825)
   H+ (s_0794) <=> H+ (s_0795)  (cytoplasm)

10. hexacosanoyl-CoA transport (r_1833)
   hexacosanoyl-CoA (s_0816) <=> hexacosanoyl-CoA (s_0817)  (cytoplasm)

11. mannan transport (r_1932)
   mannan (s_1107) <=> mannan (s_1108)  (cytoplasm)

12. NADP(+) transport (r_1963)
   NADP(+) (s_1207) <=> NADP(+) (s_1208)  (cytoplasm)

13. NADPH transport (r_1964)
   NADPH (s_1212) <=> NADPH (s_1213)  (cytoplasm)

14. O2 transport (r_1977)
   oxygen (s_1275) <=> oxygen (s_1276)  (cytoplasm)

15. palmitoyl-CoA transport (r_1995)
   palmitoyl-CoA (s_1302) <=> palmitoyl-CoA (s_1303)  (cytoplasm)

16. squalene transport (r_2053)
   squalene (s_1447) <=> squalene (s_1448)  (cytoplasm)

17. squalene-2,3-epoxide transport (r_2054)
   (S)-2,3-epoxysqualene (s_0038) <=> (S)-2,3-epoxysqualene (s_0037)  (cytoplasm)

18. tetracosanoyl-CoA transport (r_2063)
   tetracosanoyl-CoA (s_1479) <=> tetracosanoyl-CoA (s_1480)  (cytoplasm)

19. water diffusion (r_2094)
   H2O (s_0803) <=> H2O (s_0804)  (cytoplasm)
   Genes: AQY2 or AQY1

20. long-chain base transport (r_4055)
   long-chain base backbone (s_3726) => long-chain base backbone (s_3727)  (cytoplasm)
   Note: pseudo-reaction part of the SLIMEr formalism (PR #112); units in mg/gDWh

21. long-chain base phosphate transport (r_4056)
   long-chain base phosphate backbone (s_3728) => long-chain base phosphate backbone (s_3729)  (cytoplasm)
   Note: pseudo-reaction part of the SLIMEr formalism (PR #112); units in mg/gDWh

22. Manganese-transporting ATPase 1 (EC 3.6.3.-) (r_4181)
   ATP + H2O + Mn(2+) <=> ADP + H+ + phosphate + Mn(2+)  (cytoplasm)
   Genes: SPF1
   Note: added after new annotation (PR #142)

23. acetate transport (r_4602)
   acetate (s_0362) <=> acetate (s_0363)  (cytoplasm)

24. O-phosphoethanolamine transport (r_4606)
   H+ (s_0794) + O-phosphoethanolamine (s_1239) <=> H+ (s_0795) + O-phosphoethanolamine (s_1240)  (cytoplasm)

25. UMP transport (r_4616)
   UMP (s_1545) <=> UMP (s_3781)  (cytoplasm)

26. glutathione transport (r_4618)
   glutathione (s_0750) <=> glutathione (s_3831)  (cytoplasm)

27. UDP-D-glucose transport (r_4627)
   UDP-D-glucose (s_1543) <=> UDP-D-glucose (s_4015)  (cytoplasm)

Genes: AQY2, AQY1, SPF1